698958.3 (emmamglass/bacterialvaginosis_interactions): Purine metabolism
Organism: Gardnerella pickettii 00703Bmash
61 reactions and 56 genes.
The model file names no subsystems; reactions are grouped by the subsystem or pathway that their identifiers have in BiGG, VMH, KEGG or MetaCyc, so a group may be only a fragment of its pathway.
The model names genes by KEGG entries, such as ter:Tery_3412. These are probably homologs, not this organism's own genes.

1. Adenylate Cyclase, Nucleus, EC 4.6.1.1
   ATP → cAMP + PPi + H+  (cytosol)
   Genes: ter:Tery_3412 or lfs:HFV01_24045 or arp:NIES39_A07050 or aba:Acid345_2395

2. Guanylate Cyclase, Nucleus, EC 4.6.1.1, 4.6.1.2
   GTP → cGMP + PPi + H+  (cytosol)
   Genes: ter:Tery_3412 or lfs:HFV01_24045 or arp:NIES39_A07050 or aba:Acid345_2395

3. 3.6.4.9-RXN, EC 3.6.1.15, 3.6.1.3, 3.6.1.5
   H2O + ATP → ADP + Phosphate + H+  (cytosol)
   Genes: sta:STHERM_c14920 or cmq:B840_02390 or cki:Calkr_2296

4. 2'-Deoxyguanosine 5'-diphosphate:oxidized-thioredoxin, EC 1.17.4.1
   GDP + trdrd ⇌ dGDP + H2O + trdox  (cytosol)
   Genes: gvg:HMPREF0421_21332 or jpo:G7058_09485 or mev:Metev_0772 or gva:HMPREF0424_0176

5. dATP:pyruvate O2-phosphotransferase, EC 2.7.1.40
   Phosphoenolpyruvate + H+ + dGDP ⇌ dGTP + Pyruvate  (cytosol)
   Genes: gvh:HMPREF9231_0596

6. GTP:pyruvate 2-O-phosphotransferase, EC 2.7.1.40
   GDP + Phosphoenolpyruvate + H+ ⇌ Pyruvate + GTP  (cytosol)
   Genes: gvh:HMPREF9231_0596

7. dATP:pyruvate 2-O-phosphotransferase, EC 2.7.1.40
   Phosphoenolpyruvate + H+ + dADP ⇌ dATP + Pyruvate  (cytosol)
   Genes: gvh:HMPREF9231_0596

8. 2'-Deoxyguanosine 5'-triphosphate diphosphohydrolase, EC 3.6.1.-, 3.6.1.19
   H2O + dGTP → dGMP + PPi + 2 H+  (cytosol)
   Genes: cst:CLOST_0588 or gvh:HMPREF9231_1158

9. Dgmp Phosphotransferase, EC 2.7.4.12, 2.7.4.8
   ATP + H+ + dGMP ⇌ ADP + dGDP  (cytosol)
   Genes: gvg:HMPREF0421_20760

10. 2'-Deoxyguanosine 5'-monophosphate phosphohydrolase, EC 3.1.3.5
   H2O + dGMP → Phosphate + Deoxyguanosine  (cytosol)
   Genes: bih:BIP78_1623

11. dGTP triphosphohydrolase, EC 3.1.5.1
   H2O + dGTP ⇌ Deoxyguanosine + Triphosphate + H+  (cytosol)
   Genes: gvg:HMPREF0421_20910

12. 2'-Deoxyadenosine 5'-diphosphate:oxidized-thioredoxin, EC 1.17.4.1
   ADP + trdrd ⇌ dADP + H2O + trdox  (cytosol)
   Genes: gvg:HMPREF0421_21332 or jpo:G7058_09485 or mev:Metev_0772 or gva:HMPREF0424_0176

13. Atp:Damp Phosphotransferase, EC 2.7.4.11, 2.7.4.3
   dAMP + ATP + H+ ⇌ ADP + dADP  (cytosol)
   Genes: gvg:HMPREF0421_21262

14. Amp Phosphoribohydrolase, EC 3.2.2.4
   H2O + AMP ⇌ alpha-D-Ribose 5-phosphate + Adenine  (cytosol)
   Genes: prag:EKN56_03970

15. ADENPRIBOSYLTRAN-RXN, EC 2.4.2.7, 2.4.2.8
   PRPP + Adenine → PPi + AMP + H+  (cytosol)
   Genes: gvg:HMPREF0421_20441 or syf:Synpcc7942_2454 or gvg:HMPREF0421_20854 or psl:Psta_3613

16. N-Ribosyladenine Ribohydrolase, EC 3.2.2.1, 3.2.2.7
   H2O + Adenosine ⇌ Adenine + beta-D-Ribofuranose  (cytosol)
   Genes: gvg:HMPREF0421_21146 or gva:HMPREF0424_0577 or gva:HMPREF0424_1044 or gvh:HMPREF9231_1032

17. Inosinase, EC 3.2.2.1, 3.2.2.2
   Inosine + H2O ⇌ HYXN + beta-D-Ribofuranose  (cytosol)
   Genes: gvg:HMPREF0421_21146 or gva:HMPREF0424_0577 or gva:HMPREF0424_1044 or gvh:HMPREF9231_1032

18. Hypoxanthine Phosphoribosyltransferase, EC 2.4.2.8
   HYXN + PRPP → PPi + H+ + IMP  (cytosol)
   Genes: gvg:HMPREF0421_20441

19. IMP dehydrogenase, EC 1.1.1.205
   H2O + NAD + IMP ⇌ NADH + H+ + XMP  (cytosol)
   Genes: gvg:HMPREF0421_20943 or gvh:HMPREF9231_0768

20. Gmp Synthetase, EC 6.3.4.1, 6.3.5.2
   XMP + ATP + NH3 → GMP + PPi + AMP + 3 H+  (cytosol)
   Genes: gvh:HMPREF9231_0973

21. Guanylate Kinase, EC 2.7.4.8
   ATP + H+ + GMP ⇌ ADP + GDP  (cytosol)
   Genes: gvg:HMPREF0421_20760

22. 5'-AMP nucleotidase, EC 3.1.3.5
   H2O + GMP ⇌ Phosphate + Guanosine  (cytosol)
   Genes: bih:BIP78_1623

23. Guanosine ribohydrolase, EC 3.2.2.1
   Guanosine + H2O ⇌ Guanine + beta-D-Ribofuranose  (cytosol)
   Genes: gvg:HMPREF0421_21146 or gva:HMPREF0424_0577 or gva:HMPREF0424_1044 or gvh:HMPREF9231_1032

24. Diphosphate 5-Phospho-Alpha-D-Ribosyltransferase, EC 2.4.2.22, 2.4.2.7, 2.4.2.8
   Guanine + PRPP → PPi + H+ + GMP  (cytosol)
   Genes: gvg:HMPREF0421_20441 or syf:Synpcc7942_2454 or gvg:HMPREF0421_20854 or psl:Psta_3613 or gvh:HMPREF9231_0433

25. GMP synthase, EC 6.3.5.2
   H2O + ATP + L-Glutamine + XMP → PPi + AMP + L-Glutamate + 3 H+ + GMP  (cytosol)
   Genes: gvh:HMPREF9231_0973

26. Xanthosine 5'-Phosphate Phosphohydrolase, EC 3.1.3.5
   H2O + XMP → Phosphate + Xanthosine  (cytosol)
   Genes: bih:BIP78_1623

27. RXN0-363, EC 3.2.2.1, 3.2.2.8
   Xanthosine + H2O ⇌ D-Ribose + XAN  (cytosol)
   Genes: gvg:HMPREF0421_21146 or gva:HMPREF0424_0577 or gva:HMPREF0424_1044 or gvh:HMPREF9231_1032

28. Xmp:Pyrophosphate Phosphoribosyltransferase, EC 2.4.2.22, 2.4.2.8
   XAN + PRPP → PPi + H+ + XMP  (cytosol)
   Genes: gvg:HMPREF0421_20441 or gvh:HMPREF9231_0433

29. 5'-AMP nucleotidase, EC 3.1.3.5, 3.1.3.99
   H2O + IMP ⇌ Phosphate + Inosine  (cytosol)
   Genes: bih:BIP78_1623

30. ADENYLOSUCCINATE-SYNTHASE-RXN, EC 6.3.4.4
   GTP + L-Aspartate + IMP → Phosphate + GDP + 2 H+ + Adenylosuccinate  (cytosol)
   Genes: gvh:HMPREF9231_1337

31. 6-N-(1,2-dicarboxyethyl)AMP AMP-lyase, EC 4.3.2.2
   Adenylosuccinate ⇌ AMP + Fumarate  (cytosol)
   Genes: gvh:HMPREF9231_0908

32. 6-N-(1,2-Dicarboxyethyl)Amp Amp-Lyase, EC 4.3.2.2
   SAICAR ⇌ Fumarate + AICAR  (cytosol)
   Genes: gvh:HMPREF9231_0908

33. 10-Formyltetrahydrofolate:5'-phosphoribosyl-5-amino-4-, EC 2.1.2.3
   10-Formyltetrahydrofolate + AICAR ⇌ Tetrahydrofolate + FAICAR  (cytosol)
   Genes: gvh:HMPREF9231_0718

34. Phosphoribosylglycinamide Formyltransferase, EC 2.1.2.2
   10-Formyltetrahydrofolate + GAR ⇌ H+ + Tetrahydrofolate + N-Formyl-GAR  (cytosol)
   Genes: gvg:HMPREF0421_20872

35. Phosphoribosylformylglycinamidine Synthase, EC 6.3.5.3
   H2O + ATP + L-Glutamine + N-Formyl-GAR → ADP + Phosphate + L-Glutamate + H+ + 5'-Phosphoribosylformylglycinamidine  (cytosol)
   Genes: gvh:HMPREF9231_0694

36. Phosphoribosylformylglycinamidine Cyclo-Ligase, EC 6.3.3.1
   5'-Phosphoribosylformylglycinamidine + ATP ⇌ AIR + ADP + Phosphate + H+  (cytosol)
   Genes: clt:CM240_2724 or ruk:A4V00_16220 or erm:EYR00_11420 or gva:HMPREF0424_1033

37. 5-Amino-1-(5-Phospho-D-Ribosyl)Imidazole:Carbon-Dioxide Ligase (Adp-Forming), EC 6.3.4.18
   ATP + H2CO3 + AIR → 5-phosphoribosyl-5-carboxyaminoimidazole + ADP + Phosphate + 2 H+  (cytosol)
   Genes: gvg:HMPREF0421_20882

38. IMP 1,2-hydrolase (decyclizing), EC 2.1.2.3, 3.5.4.10
   FAICAR → IMP + H2O  (cytosol)
   Genes: gvh:HMPREF9231_0718

39. Gtp Diphosphokinase, EC 2.7.6.5
   ATP + GTP ⇌ AMP + 2 H+ + Guanosine 5'-triphosphate,3'-diphosphate  (cytosol)
   Genes: gvg:HMPREF0421_21112 or gvh:HMPREF9231_0928 or gvh:HMPREF9231_0300

40. Guanosine-5'-Triphosphate,3'-Diphosphate Pyrophosphatase, EC 3.6.1.11, 3.6.1.40
   Guanosine 5'-triphosphate,3'-diphosphate + H2O → Guanosine 3',5'-bis(diphosphate) + Phosphate + H+  (cytosol)
   Genes: gvg:HMPREF0421_20721

41. Guanosine-3',5'-bis(diphosphate) 3'-pyrophosphohydrolase, EC 3.1.7.2
   H2O + Guanosine 3',5'-bis(diphosphate) → PPi + GDP  (cytosol)
   Genes: gvh:HMPREF9231_0928

42. P1,P4-Bis(5'-nucleosyl)-tetraphosphate nucleotidohydrolase, EC 3.6.1.17
   XppppX + H2O → XTP + H+ + XMP  (cytosol)
   Genes: pas:Pars_2202

43. XTP pyrophosphohydrolase, EC 3.6.1.-, 3.6.1.19, 3.6.1.66
   XTP + H2O → PPi + 2 H+ + XMP  (cytosol)
   Genes: cst:CLOST_0588 or gvh:HMPREF9231_1158

44. Bis(5'-Nucleosyl)-Tetraphosphatase (Asymmetrical), EC 3.6.1.17
   GppppG + H2O → GTP + H+ + GMP  (cytosol)
   Genes: pas:Pars_2202

45. 1-(5'-Phosphoribosyl)-5-Amino-4-Imidazolecarboxamide:Pyrophosphate Phosphoribosyltransferase, EC 2.4.2.7
   5-Amino-4-imidazolecarboxyamide + PRPP → AICAR + PPi + H+  (cytosol)
   Genes: syf:Synpcc7942_2454 or gvg:HMPREF0421_20854 or psl:Psta_3613

46. Sulfate Adenylyltransferase, EC 2.7.7.4
   APS + PPi → Sulfate + ATP  (cytosol)
   Genes: bbt:BBta_6984 or gak:X907_0578 or azt:TSH58p_03810 or rpe:RPE_1761

47. Adenylylsulfate Kinase, EC 2.7.1.25
   ATP + APS ⇌ 3-phosphoadenylylsulfate + ADP + H+  (cytosol)
   Genes: bbt:BBta_6984 or gak:X907_0578 or azt:TSH58p_03810 or rpe:RPE_1761

48. 2'-Deoxyinosine-5'-triphosphate pyrophosphohydrolase, EC 3.6.1.-, 3.6.1.19
   dITP + H2O → dIMP + PPi + 2 H+  (cytosol)
   Genes: cst:CLOST_0588 or gvh:HMPREF9231_1158

49. GTP diphosphohydrolase (diphosphate-forming), EC 3.6.1.19, 3.6.1.8
   H2O + GTP → PPi + 2 H+ + GMP  (cytosol)
   Genes: cst:CLOST_0588 or gvh:HMPREF9231_1158

50. Inosine 5'-triphosphate pyrophosphohydrolase, EC 3.6.1.-, 3.6.1.19, 3.6.1.8
   ITP + H2O → PPi + 2 H+ + IMP  (cytosol)
   Genes: cst:CLOST_0588 or gvh:HMPREF9231_1158

51. 5-carboxyamino-1-(5-phospho-D-ribosyl)imidazole carboxymutase, EC 5.4.99.18
   5'-Phosphoribosyl-4-carboxy-5-aminoimidazole → H+ + 5-phosphoribosyl-5-carboxyaminoimidazole  (cytosol)
   Genes: gvg:HMPREF0421_20883

52. Phosphoribosylaminoimidazole-Succinocarboxamide Synthetase, EC 6.3.2.6
   ATP + L-Aspartate + 5'-Phosphoribosyl-4-carboxy-5-aminoimidazole → ADP + Phosphate + 2 H+ + SAICAR  (cytosol)
   Genes: gvh:HMPREF9231_0695

53. Adenylokinase, EC 2.7.4.3
   ATP + AMP + H+ ⇌ 2 ADP  (cytosol)
   Genes: gvg:HMPREF0421_21262

54. Adp-Ribose Pyrophosphatase, EC 3.6.1.-, 3.6.1.13, 3.6.1.21
   ADPribose + H2O → AMP + 2 H+ + ribose-5-phosphate  (cytosol)
   Genes: abf:AMK58_07700

55. Glutamine Ribosylpyrophosphate 5-Phosphate Amidotransferase, EC 2.4.2.14
   H2O + L-Glutamine + PRPP → 5-Phosphoribosylamine + PPi + L-Glutamate + H+  (cytosol)
   Genes: gvg:HMPREF0421_20875

56. Phosphoribosylglycinamide Synthetase, EC 6.3.4.13
   ATP + Glycine + 5-Phosphoribosylamine → ADP + Phosphate + H+ + GAR  (cytosol)
   Genes: gvg:HMPREF0421_20877

57. APS:ATP adenylyltransferase, EC 2.7.7.53
   ATP + APS → Sulfate + H+ + AppppA  (cytosol)
   Genes: sta:STHERM_c10710

58. P1,P4-Bis(5'-Adenosyl)-Tetraphosphate Adenylohydrolase, EC 3.6.1.17, 3.6.1.61
   AppppA + H2O ⇌ ATP + AMP + H+  (cytosol)
   Genes: pas:Pars_2202

59. ADP:ATP adenylyltransferase, EC 2.7.7.53
   ATP + ADP → Phosphate + H+ + AppppA  (cytosol)
   Genes: sta:STHERM_c10710

60. 5'-Nucleotidase, EC 3.1.3.5
   H2O + AMP → Phosphate + Adenosine  (cytosol)
   Genes: bih:BIP78_1623

61. 2'-Deoxyadenosine 5'-monophosphate phosphohydrolase, EC 3.1.3.5
   H2O + dAMP → Deoxyadenosine + Phosphate  (cytosol)
   Genes: bih:BIP78_1623